Riboflavin metabolism in Cupriavidus necator H16
Subsystem of Model Exported from COBRA Toolbox (SBRCNottingham/CnecatorGSM), a genome-scale metabolic model of Cupriavidus necator H16. It holds 5 reactions and 6 genes.
The model file names no subsystems; reactions are grouped by the subsystem or pathway that their identifiers have in BiGG, VMH, KEGG or MetaCyc, so a group may be only a fragment of its pathway.

reaction | equation | compartment | EC | gene rule | PMID
DIOHBUTANONEPSYN_RXN: DIOHBUTANONEPSYN-RXN | D-ribulose 5-phosphate <-> formate + 1-deoxy-L-glycero-tetrulose 4-phosphate + H+ | cytosol | - | h16_B0632 [H16_B0632] or h16_B1223 [H16_B1223] or ribBA [H16_A2854] | -
LUMAZINESYN_RXN: LUMAZINESYN-RXN | 1-deoxy-L-glycero-tetrulose 4-phosphate + 5-amino-6-(D-ribitylamino)uracil <-> phosphate + 2 H2O + 6,7-dimethyl-8-(1-D-ribityl)lumazine + H+ | cytosol | - | ribH [H16_A2855] | -
RIBOFLAVIN_SYN_RXN: RIBOFLAVIN-SYN-RXN | 2 6,7-dimethyl-8-(1-D-ribityl)lumazine + H+ <-> riboflavin + 5-amino-6-(D-ribitylamino)uracil | cytosol | 2.5.1.9 | ribC [H16_A2849] and ribH [H16_A2855] | -
RIBOPHOSPHAT_RXN: RIBOPHOSPHAT-RXN | H2O + 5-amino-6-(5-phospho-D-ribitylamino)uracil <-> phosphate + 5-amino-6-(D-ribitylamino)uracil | cytosol | 3.1.3.104 | - | -
RIBOFLAVINKIN_RXN: RIBOFLAVINKIN-RXN | riboflavin + ATP <-> FMN + ADP | cytosol | 2.7.1.26 | h16_A3045 [H16_A3045] | -